AGORA2 Staphylococcus aureus HI111: Pentose phosphate pathway
Organism: Staphylococcus aureus HI111
20 reactions and 19 genes.

1. Deoxyribokinase (DRBK), EC 2.7.1.15
   ATP + 2-deoxy-D-ribose → 2-deoxy-D-ribose 5-phosphate(2-) + ADP + proton  (cytosol)
   Genes: SW9_RS17300

2. 2-Deoxy-D-ribose-5-phosphate acetaldehyde-lyase (DRPAr), EC 4.1.2.4
   2-deoxy-D-ribose 5-phosphate(2-) ⇌ Acetaldehyde + Glyceraldehyde 3-phosphate  (cytosol)
   Genes: SW9_RS16695 or SW9_RS13310

3. Transaldolase (TALA), EC 2.2.1.2
   Glyceraldehyde 3-phosphate + Sedoheptulose 7-phosphate ⇌ D-Erythrose 4-phosphate + D-Fructose 6-phosphate  (cytosol)
   Genes: 1157002.3.1485_41.peg

4. Sedoheptulose 1,7-bisphosphate D-glyceraldehyde-3-phosphate-lyase (FBA3), EC 4.1.2.13
   Sedoheptulose 1,7-bisphosphate ⇌ Dihydroxyacetone phosphate + D-Erythrose 4-phosphate  (cytosol)
   Genes: SW9_RS13250 or SW9_RS15635

5. Transketolase (TKT2), EC 2.2.1.1
   D-Erythrose 4-phosphate + D-xylulose 5-phosphate(2-) ⇌ D-Fructose 6-phosphate + Glyceraldehyde 3-phosphate  (cytosol)
   Genes: 1157002.3.989_42.peg

6. Transketolase (TKT1), EC 2.2.1.1
   alpha-D-Ribose 5-phosphate + D-xylulose 5-phosphate(2-) ⇌ Glyceraldehyde 3-phosphate + Sedoheptulose 7-phosphate  (cytosol)
   Genes: 1157002.3.989_42.peg

7. ATPSedoheptulose 7-phosphate 1-phosphotransferase (PFK_3), EC 2.7.1.11
   ATP + Sedoheptulose 7-phosphate → ADP + proton + Sedoheptulose 1,7-bisphosphate  (cytosol)
   Genes: SW9_RS11040

8. 2-Deoxy-D-Ribose 1-Phosphate 1, 5-Phosphomutase Ec:5.4.2.7 (r0570)
   2-Deoxy-D-ribose 1-phosphate ⇌ 2-deoxy-D-ribose 5-phosphate(2-)  (cytosol)
   Genes: SW9_RS16700

9. glucose 6-phosphate dehydrogenase (G6PDH2)
   D-Glucose 6-phosphate + Nicotinamide adenine dinucleotide phosphate → 6-phospho-D-glucono-1,5-lactone + proton + Nicotinamide adenine dinucleotide phosphate - reduced  (cytosol)
   Genes: SW9_RS10150

10. 6-Phosphogluconolactonase (PGL), EC 3.1.1.31
   6-phospho-D-glucono-1,5-lactone + Water → 6-Phospho-D-gluconate + proton  (cytosol)
   Genes: 1157002.3.1629_32.peg

11. Phosphogluconate Dehydrogenase (GND), EC 1.1.1.351, 1.1.1.44
   6-Phospho-D-gluconate + Nicotinamide adenine dinucleotide phosphate → Carbon dioxide + Nicotinamide adenine dinucleotide phosphate - reduced + D-ribulose 5-phosphate(2-)  (cytosol)
   Genes: 1157002.3.1225_18.peg

12. Ribulose 5-Phosphate 3-Epimerase (RPE), EC 5.1.3.1
   D-ribulose 5-phosphate(2-) ⇌ D-xylulose 5-phosphate(2-)  (cytosol)
   Genes: SW9_RS08410

13. Ribose-5-Phosphate Isomerase (RPI), EC 5.3.1.6
   alpha-D-Ribose 5-phosphate ⇌ D-ribulose 5-phosphate(2-)  (cytosol)
   Genes: SW9_RS14305

14. gluconokinase (GNK), EC 2.7.1.12
   ATP + D-gluconate → 6-Phospho-D-gluconate + ADP + proton  (cytosol)
   Genes: SW9_RS15130

15. Phosphopentomutase (PPM), EC 5.4.2.-, 5.4.2.2, 5.4.2.7
   alpha-D-Ribose 1-phosphate ⇌ alpha-D-Ribose 5-phosphate  (cytosol)
   Genes: SW9_RS16700

16. Phosphoribosylpyrophosphate Synthetase (PRPPS), EC 2.7.6.1
   ATP + alpha-D-Ribose 5-phosphate ⇌ AMP + proton + 5-Phospho-alpha-D-ribose 1-diphosphate  (cytosol)
   Genes: SW9_RS05070

17. Ribokinase (RBK), EC 2.7.1.15
   ATP + D-ribose → ADP + proton + alpha-D-Ribose 5-phosphate  (cytosol)
   Genes: SW9_RS17300

18. D-Ribulokinase (RBK_D), EC 2.7.1.47
   ATP + D-ribulose → ADP + proton + D-ribulose 5-phosphate(2-)  (cytosol)
   Genes: SW9_RS05390

19. L-ribulokinase (L-ribulose) (RBK_L1), EC 2.7.1.16
   ATP + L-Ribulose → ADP + proton + L-Ribulose 5-phosphate  (cytosol)
   Genes: SW9_RS05390

20. Xylitol Dehydrogenase (D-Xyulose-Forming) (XYLTD_Dr), EC 1.1.1.9
   Nicotinamide adenine dinucleotide + xylitol ⇌ proton + Nicotinamide adenine dinucleotide - reduced + D-xylulose  (cytosol)
   Genes: SW9_RS17240 or SW9_RS17220